KBase model GCF_000020385.1: Oxidative Phosphorylation
Organism: Trichlorobacter lovleyi SZ
11 reactions and 25 genes.
The model file names no subsystems; reactions are grouped by the subsystem or pathway that their identifiers have in BiGG, VMH, KEGG or MetaCyc, so a group may be only a fragment of its pathway.

1. hydrogenase (ubiquinone-8: 2 protons), EC 1.18.99.1
   2 H+ [cytosol] + H2 [cytosol] + Ubiquinone-8 [cytosol] -> 2 H+ [extracellular space] + Ubiquinol-8 [cytosol]
   Genes: GLOV_RS12680 and GLOV_RS12665 and GLOV_RS12670 and GLOV_RS05940

2. succinate dehyrdogenase
   FADH2 + Ubiquinone-8 -> FAD + H+ + Ubiquinol-8  (cytosol)
   Genes: GLOV_RS10965 and GLOV_RS10970

3. quinone reductase, EC 1.6.5.2, 1.6.5.3
   NADH + H+ + 2-Demethylmenaquinone 8 -> NAD + 2-Demethylmenaquinol 8  (cytosol)
   Genes: GLOV_RS01035 and GLOV_RS05090

4. lactate oxidation, EC 1.1.2.3
   L-Lactate + Ubiquinone-8 -> Pyruvate + Ubiquinol-8  (cytosol)
   Genes: GLOV_RS17535

5. formate dehydrogenase (quinone-8: 2 protons), EC 1.2.2.1
   Formate [cytosol] + 3 H+ [cytosol] + Ubiquinone-8 [cytosol] -> CO2 [cytosol] + 2 H+ [extracellular space] + Ubiquinol-8 [cytosol]
   Genes: GLOV_RS08475 and GLOV_RS08820

6. Nitrate reductase (Ubiquinol-8), EC 1.7.99.4
   2 H+ [cytosol] + Nitrate [cytosol] + Ubiquinol-8 [cytosol] -> H2O [cytosol] + 2 H+ [extracellular space] + Nitrite [cytosol] + Ubiquinone-8 [cytosol]
   Genes: (GLOV_RS00990 and GLOV_RS00975 and GLOV_RS13145 and GLOV_RS13130 and GLOV_RS00985 and GLOV_RS13135 and GLOV_RS00980) or GLOV_RS05205 or (GLOV_RS05215 and GLOV_RS05210)

7. Nitrate reductase (Menaquinol-8)
   2 H+ [cytosol] + Nitrate [cytosol] + Menaquinol 8 [cytosol] <-> H2O [cytosol] + 2 H+ [extracellular space] + Nitrite [cytosol] + Menaquinone 8 [cytosol]
   Genes: (GLOV_RS00990 and GLOV_RS13145 and GLOV_RS00975 and GLOV_RS13130 and GLOV_RS00985 and GLOV_RS00980 and GLOV_RS13135) or GLOV_RS05205

8. NADH dehydrogenase (menaquinone-8 & 0 protons), EC 1.6.5.3
   NADH + H+ + Menaquinone 8 -> NAD + Menaquinol 8  (cytosol)
   Genes: GLOV_RS01035 and GLOV_RS05090

9. cytochrome oxidase bd (menaquinol-8: 2 protons)
   0.5 O2 [cytosol] + 2 H+ [cytosol] + Menaquinol 8 [cytosol] -> H2O [cytosol] + 2 H+ [extracellular space] + Menaquinone 8 [cytosol]
   Genes: GLOV_RS05940 or GLOV_RS05885 or GLOV_RS05945 or GLOV_RS10975

10. glycerol-3-phosphate dehydrogenase (menaquinone-8), EC 1.1.99.5
   Glycerol-3-phosphate + Menaquinone 8 -> Glycerone-phosphate + Menaquinol 8  (cytosol)
   Genes: GLOV_RS13305

11. L-Lactate dehydrogenase (menaquinone), EC 1.1.2.3
   L-Lactate + Menaquinone 8 -> Pyruvate + Menaquinol 8  (cytosol)
   Genes: GLOV_RS17535